One subsystem of KBase model GCF_002222615.2, a genome-scale metabolic model of Bacteroides caccae: 9 reactions and 5 genes.
The model file names no subsystems; reactions are grouped by the subsystem or pathway that their identifiers have in BiGG, VMH, KEGG or MetaCyc, so a group may be only a fragment of its pathway.

1. D-ribulose 5-phosphate formate-lyase (L-3,4-dihydroxybutan-2-one 4-phosphate-forming), EC 4.1.99.12
   D-Ribulose5-phosphate => Formate + H+ + 3-4-dihydroxy-2-butanone4-phosphate  (cytosol)
   Genes: CGC64_RS00870
   KEGG R07281

2. 5-amino-6-(D-ribitylamino)uracil butanedionetransferase, EC 2.5.1.78
   4--1-D-Ribitylamino-5-aminouracil + 3-4-dihydroxy-2-butanone4-phosphate <=> 2 H2O + Phosphate + H+ + 6-7-Dimethyl-8--1-D-ribityllumazine  (cytosol)
   Genes: CGC64_RS07600
   KEGG R04457

3. 6,7-Dimethyl-8-(1-D-ribityl)lumazine:6,7-dimethyl-8-(1-D-ribityl)lumazine 2,3-butanediyltransferase, EC 2.5.1.9
   H+ + 2 6-7-Dimethyl-8--1-D-ribityllumazine => Riboflavin + 4--1-D-Ribitylamino-5-aminouracil  (cytosol)
   Genes: CGC64_RS14775
   KEGG R00066

4. ATP:riboflavin 5'-phosphotransferase, EC 2.7.1.26
   ATP + Riboflavin <=> ADP + FMN + H+  (cytosol)
   Genes: CGC64_RS01290
   KEGG R00549

5. ATP:FMN adenylyltransferase, EC 2.7.7.2
   ATP + FMN => PPi + FAD  (cytosol)
   Genes: CGC64_RS01290
   KEGG R00161

6. GTP 7,8-8,9-dihydrolase (diphosphate-forming), EC 3.5.4.25
   3 H2O + GTP => PPi + Formate + 3 H+ + 2,5-Diamino-6-(5'-phosphoribosylamino)-4-pyrimidineone  (cytosol)
   Genes: CGC64_RS00870
   KEGG R00425

7. 2,5-Diamino-6-hydroxy-4-(5-phosphoribosylamino)-pyrimidine 2-aminohydrolase, EC 3.5.4.26
   H2O + H+ + 2,5-Diamino-6-(5'-phosphoribosylamino)-4-pyrimidineone => NH3 + 5-Amino-6--5-phosphoribosylaminouracil  (cytosol)
   Genes: CGC64_RS05510
   KEGG R03459

8. 5-amino-6-(5-phosphoribitylamino)uracil:NADP+ 1'-oxidoreductase, EC 1.1.1.193
   NADP + 5-Amino-6--5-phosphoribitylaminouracil <=> NADPH + H+ + 5-Amino-6--5-phosphoribosylaminouracil  (cytosol)
   Genes: CGC64_RS05510
   KEGG R03458

9. pyrimidine phosphatase, EC 3.1.3.-, 3.1.3.104
   H2O + 5-Amino-6--5-phosphoribitylaminouracil => Phosphate + 4--1-D-Ribitylamino-5-aminouracil  (cytosol)
   KEGG R07280

Genes: CGC64_RS00870, CGC64_RS01290, CGC64_RS07600, CGC64_RS14775, CGC64_RS05510

Subsystem: Riboflavin metabolism